Cardiolipin Biosynthesis CL(18:1(9Z)/14:0/20:3(11Z,14Z,17Z)/14:0) (SMP0213955)

Organism: Homo sapiens
Category: Metabolite Pathway / Metabolic

Reactions among these elements
1. Dihydroxyacetone phosphate + NADH => Glycerol 3-phosphate + NAD; enzyme: Glycerol-3-phosphate dehydrogenase [NAD(+)], cytoplasmic (GPD1)
2. Oleoyl-CoA + Glycerol 3-phosphate => Coenzyme A + LysoPA(18:1(9Z)/0:0); enzyme: Glycerol-3-phosphate acyltransferase (GPAM), glycerol-3-phosphate acyltransferase

Proteins
Glycerol-3-phosphate dehydrogenase [NAD(+)], cytoplasmic (GPD1, P21695); 1-Acyl-sn-glycerol-3-phosphate acyltransferase epsilon (AGPAT5, Q9NUQ2); Phosphatidate cytidylyltransferase 2 (CDS2, O95674); CDP-diacylglycerol--glycerol-3-phosphate 3-phosphatidyltransferase, mitochondrial (PGS1, Q32NB8); Phosphatidylglycerophosphatase and protein-tyrosine phosphatase 1 (PTPMT1, Q8WUK0); Cardiolipin synthase (CRLS1, Q9UJA2); Glycerol-3-phosphate acyltransferase

Genes in the diagram
GPAM

Metabolites
CDP-DG(18:1(9Z)/14:0); Coenzyme A; Cytidine monophosphate; Cytidine triphosphate; Dihydroxyacetone phosphate; Glycerol 3-phosphate; Hydrogen Ion; LysoPA(18:1(9Z)/0:0); NAD; NADH; Oleoyl-CoA; PA(18:1(9Z)/14:0); PG(16:0/16:0); PGP(18:1(9Z)/14:0); Phosphate; Pyrophosphate; Tetradecanoyl-CoA ; Water

Description
Cardiolipin (CL) is an important component of the inner mitochondrial membrane where it constitutes about 20% of the total lipid composition. It is essential for the optimal function of numerous enzymes that are involved in mitochondrial energy metabolism (Wikipedia). Cardiolipin biosynthesis occurs mainly in the mitochondria, but there also exists an alternative synthesis route for CDP-diacylglycerol that takes place in the endoplasmic reticulum. This second route may supplement this pathway. All membrane-localized enzymes are coloured dark green in the image. First, dihydroxyacetone phosphate (or glycerone phosphate) from glycolysis is used by the cytosolic enzyme glycerol-3-phosphate dehydrogenase [NAD(+)] to synthesize sn-glycerol 3-phosphate. Second, the mitochondrial outer membrane enzyme glycerol-3-phosphate acyltransferase esterifies an acyl-group to the sn-1 position of sn-glycerol 3-phosphate to form 1-acyl-sn-glycerol 3-phosphate (lysophosphatidic acid or LPA). Third, the enzyme 1-acyl-sn-glycerol-3-phosphate acyltransferase converts LPA into phosphatidic acid (PA or 1,2-diacyl-sn-glycerol 3-phosphate) by esterifying an acyl-group to the sn-2 position of the glycerol backbone. PA is then transferred to the inner mitochondrial membrane to continue cardiolipin synthesis. Fourth, magnesium-dependent phosphatidate cytidylyltransferase catalyzes the conversion of PA into CDP-diacylglycerol. Fifth, CDP-diacylglycerol--glycerol-3-phosphate 3-phosphatidyltransferase synthesizes phosphatidylglycerophosphate (PGP). Sixth, phosphatidylglycerophosphatase and protein-tyrosine phosphatase dephosphorylates PGP to form phosphatidylglycerol (PG). Last, cardiolipin synthase catalyzes the synthesis of cardiolipin by transferring a phosphatidyl group from a second CDP-diacylglycerol to PG. It requires a divalent metal cation cofactor.

References
PMID 16678169, PMID 21173190, PMID 22409430, PMID 16460752, PMID 24549054, PMID 7772607, PMID 14702039, PMID 17974005